Cardiolipin Biosynthesis CL(16:0/16:0/20:0/20:3(8Z,11Z,14Z)) (SMP0083443, PW084461)

Organism: Caenorhabditis elegans
Category: Metabolite Pathway / Metabolic

Description:
Cardiolipin (CL) is an important component of the inner mitochondrial membrane where it constitutes about 20% of the total lipid composition. It is essential for the optimal function of numerous enzymes that are involved in mitochondrial energy metabolism (Wikipedia). Cardiolipin biosynthesis occurs mainly in the mitochondria, but there also exists an alternative synthesis route for CDP-diacylglycerol that takes place in the endoplasmic reticulum. This second route may supplement this pathway. All membrane-localized enzymes are coloured dark green in the image. First, dihydroxyacetone phosphate (or glycerone phosphate) from glycolysis is used by the cytosolic enzyme glycerol-3-phosphate dehydrogenase [NAD(+)] to synthesize sn-glycerol 3-phosphate. Second, the mitochondrial outer membrane enzyme glycerol-3-phosphate acyltransferase esterifies an acyl-group to the sn-1 position of sn-glycerol 3-phosphate to form 1-acyl-sn-glycerol 3-phosphate (lysophosphatidic acid or LPA). Third, the enzyme 1-acyl-sn-glycerol-3-phosphate acyltransferase converts LPA into phosphatidic acid (PA or 1,2-diacyl-sn-glycerol 3-phosphate) by esterifying an acyl-group to the sn-2 position of the glycerol backbone. PA is then transferred to the inner mitochondrial membrane to continue cardiolipin synthesis. Fourth, magnesium-dependent phosphatidate cytidylyltransferase catalyzes the conversion of PA into CDP-diacylglycerol. Fifth, CDP-diacylglycerol--glycerol-3-phosphate 3-phosphatidyltransferase synthesizes phosphatidylglycerophosphate (PGP). Sixth, phosphatidylglycerophosphatase and protein-tyrosine phosphatase dephosphorylates PGP to form phosphatidylglycerol (PG). Last, cardiolipin synthase catalyzes the synthesis of cardiolipin by transferring a phosphatidyl group from a second CDP-diacylglycerol to PG.

Proteins:
Probable glycerol-3-phosphate dehydrogenase 2 (gpdh-2, P34517); Probable cardiolipin synthase (CMP-forming) (crls-1, O01916); Uncharacterized protein (F13D11.3, Q19388); CDP-diacylglycerol--glycerol-3-phosphate 3-phosphatidyltransferase (pgs-1, Q9BL79); Phosphatidate cytidylyltransferase (cdgs-1, P53439); Putative 1-acyl-sn-glycerol-3-phosphate acyltransferase acl-1 (acl-1, Q93841); Probable glycerol-3-phosphate acyltransferase, mitochondrial (acl-6, Q22949)

Metabolites:
CDP-DG(16:0/16:0); CDP-DG(20:0/20:3(8Z,11Z,14Z)); CL(16:0/16:0/20:0/20:3(8Z,11Z,14Z)); Coenzyme A; Cytidine monophosphate; Cytidine triphosphate; Dihydroxyacetone phosphate; Glycerol 3-phosphate; Hydrogen Ion; LPA(16:0/0:0); NAD; NADH; PA(16:0/16:0); PG(16:0/16:0); PGP(16:0/16:0); Palmityl-CoA; Phosphate; Pyrophosphate; Water

Steps:
1. NADH + Dihydroxyacetone phosphate + Hydrogen Ion => NAD + Glycerol 3-phosphate; catalyst: Glycerol-3-phosphate dehydrogenase [NAD(+)], cytoplasmic (gpdh-2)
2. Palmityl-CoA + Glycerol 3-phosphate => Coenzyme A + LPA(16:0/0:0); catalyst: Probable glycerol-3-phosphate acyltransferase, mitochondrial (acl-6)
3. Palmityl-CoA + LPA(16:0/0:0) => Coenzyme A + PA(16:0/16:0); catalyst: Putative 1-acyl-sn-glycerol-3-phosphate acyltransferase acl-1 (acl-1)
4. Transport: PA(16:0/16:0) [Mitochondrial Outer Membrane] => PA(16:0/16:0) [Mitochondrial Inner Membrane]
5. Cytidine triphosphate + PA(16:0/16:0) => Pyrophosphate + CDP-DG(16:0/16:0); catalyst: Phosphatidate cytidylyltransferase (cdgs-1); EC 2.7.7.41
6. Glycerol 3-phosphate + CDP-DG(16:0/16:0) => Cytidine monophosphate + PGP(16:0/16:0); catalyst: CDP-diacylglycerol--glycerol-3-phosphate 3-phosphatidyltransferase (pgs-1); EC 2.7.8.5
7. Water + PGP(16:0/16:0) => PG(16:0/16:0) + Phosphate; catalyst: Uncharacterized protein (F13D11.3)
8. PG(16:0/16:0) + CDP-DG(20:0/20:3(8Z,11Z,14Z)) => Cytidine monophosphate + CL(16:0/16:0/20:0/20:3(8Z,11Z,14Z)); catalyst: Probable cardiolipin synthase (CMP-forming) (crls-1)

Linked pathways:
Glycolysis via Dihydroxyacetone phosphate

References:
PMID 22409430, PMID 28978773, PMID 26121959, PMID 7906398, PMID 9851916, PMID 24449268